One subsystem of 408139.4 (emmamglass/ProbioticsAndWomensHealth), a genome-scale metabolic model of Leptospira kmetyi: 16 reactions and 24 genes.
The model file names no subsystems; reactions are grouped by the subsystem or pathway that their identifiers have in BiGG, VMH, KEGG or MetaCyc, so a group may be only a fragment of its pathway.
Gene identifiers with a prefix, such as lkm:EFP84_01870, appear to be sequence matches in KEGG and can belong to other species.

reaction | equation | compartment | EC | gene rule | PMID
D-glycero-D-manno-hepose 1-phosphate adenyltransferase | D-Glycero-D-manno-heptose1-phosphate + ATP → ADP-D-glycero-D-manno-heptose + PPi | cytosol | 2.7.7.70 | lkm:EFP84_01870 or lkm:EFP84_01875 | -
ADP-D-glycero-D-manno-heptose 6-epimerase | ADP-D-glycero-D-manno-heptose ⇌ ADP-L-glycero-D-manno-heptose | cytosol | 5.1.3.20 | lkm:EFP84_02630 | -
CTP:3-deoxy-D-manno-octulosonate cytidylyltransferase | KDO + CTP → CMP-KDO + PPi + H+ | cytosol | 2.7.7.38 | lkm:EFP84_08095 or lkm:EFP84_18050 or lyj:FKV23_08795 | -
Cmp-3-Deoxy-D-Manno-Oct-2-Ulosonate:(Kdo)-Lipid Iva 3-Deoxy-D-Manno-Oct-2-Ulosonate Transferase | KDO-lipid IV(A) + CMP-KDO ⇌ kdo2-lipid iva + CMP + H+ | cytosol | 2.4.99.13 | abg:Asbog_01676 or hhl:Halha_2401 or lkm:EFP84_04400 | -
LAUROYLACYLTRAN-RXN | kdo2-lipid iva + Dodecanoyl-ACP ⇌ Lauroyl-KDO2-lipid IV(A) + ACP | cytosol | 2.3.1.-, 2.3.1.241 | lkm:EFP84_12315 | -
(3R)-3-Hydroxymyristoyl-[Acyl-Carrier Protein]:Udp-3-O-[(3R)-3-Hydroxymyristoyl]-Alpha-D-Glucosamine N-Acetyltransferase | UDP-2,3-bis(3-hydroxytetradecanoyl)glucosamine + ACP ⇌ UDP-3-O-(beta-hydroxymyristoyl)-D-glucosamine + HMA | cytosol | 2.3.1.191 | lkm:EFP84_10730 or lkm:EFP84_14165 | -
LpxC deacetylase | UDP-3-O-(beta-hydroxymyristoyl)-N-acetylglucosamine + H2O ⇌ UDP-3-O-(beta-hydroxymyristoyl)-D-glucosamine + Acetate | cytosol | 3.5.1.108 | lkm:EFP84_02545 or brm:Bmur_0931 or lkm:EFP84_06190 | -
(R)-3-Hydroxytetradecanoly-[Acyl-Carrier-Protein]:Udp-N-Acetyl-Glucosamine 3-O-(3-Hydroxytetradecanoyl)Transferase | UDP-N-acetylglucosamine + H+ + HMA ⇌ UDP-3-O-(beta-hydroxymyristoyl)-N-acetylglucosamine + ACP | cytosol | 2.3.1.129 | lkm:EFP84_12590 | -
Cmp-3-Deoxy-D-Manno-Oct-2-Ulosonate:Lipid Iva 3-Deoxy-D-Manno-Oct-2-Ulosonate Transferase | CMP-KDO + Lipid IV(A) ⇌ KDO-lipid IV(A) + CMP + H+ | cytosol | 2.4.99.12 | abg:Asbog_01676 or hhl:Halha_2401 or lkm:EFP84_04400 | -
sedoheptulose 7-phosphate isomerase | Sedoheptulose7-phosphate ⇌ D-Glycero-D-manno-heptose7-phosphate | cytosol | 5.3.1.28 | lkm:EFP84_01095 or lkm:EFP84_18020 | -
D-glycero-D-manno-heptose 7-phosphate kinase | D-Glycero-D-manno-heptose7-phosphate + ATP ⇌ ADP + D-Glycero-D-manno-heptose1-7-bisphosphate + H+ | cytosol | 2.7.1.167 | lkm:EFP84_01870 | -
D-glycero-alpha-D-manno-heptose 7-phosphate aldose-ketose-isomerase | Sedoheptulose7-phosphate ⇌ (5R)-5-[(1R)-1-hydroxy-2-(phosphonatooxy)ethyl]-alpha-D-lyxopyranose | cytosol | 5.3.1.28 | lkm:EFP84_01095 or lkm:EFP84_18020 | -
2-Dehydro-3-deoxy-D-octonate-8-phosphate | D-Arabinose5-phosphate + H2O + Phosphoenolpyruvate → 3-Deoxy-D-manno-octulosonate8-phosphate + Phosphate | cytosol | 2.5.1.55, 4.1.2.16 | lkm:EFP84_01885 | -
Udp-2,3-Diacylglucosamine Pyrophosphatase | H2O + UDP-2,3-bis(3-hydroxytetradecanoyl)glucosamine → 2 H+ + UMP + Lipid X | cytosol | 3.6.1.54 | ant:Arnit_0892 | -
Udp-2,3-Bis(3-Hydroxytetradecanoyl)Glucosamine:2,3-Bis-(3-Hydroxytetradecanoyl)-Alpha-D-Glucosaminyl-1-Phosphate 2,3-Bis(3-Hydroxytetradecanoyl)-Glucosaminyltransferase | UDP-2,3-bis(3-hydroxytetradecanoyl)glucosamine + Lipid X ⇌ Lipid A disaccharide + UDP | cytosol | 2.4.1.182 | hmc:HYPMC_2860 or lkm:EFP84_16730 | -
Lipid-A 4'-Kinase | ATP + Lipid A disaccharide ⇌ ADP + H+ + Lipid IV(A) | cytosol | 2.7.1.130 | lkm:EFP84_13370 or paeu:BN889_03330 | -

Subsystem: Lipopolysaccharide biosynthesis